Exchange and demand reactions in Homo sapiens
Subsystem of HS_578T_Zielinski_2017_core (PhysiCelldFBA/dfba_sbml_models), a genome-scale metabolic model of Homo sapiens. It holds 35 reactions.

Boundary reactions, extracellular space, leaves the system: L-Alanine; Citrate; CO2; L-Glutamate; Glycine; L-Lactate; Ornithine; L-Proline; Urea; L-Malate.

Boundary reactions, extracellular space, enters the system: L-Arginine; L-Aspartate; D-Glucose; L-Glutamine; L-Isoleucine; L-Leucine; L-Lysine; O2; L-Phenylalanine; L-Serine; L-Threonine; L-Tryptophan; L-Tyrosine; L-Valine.

Boundary reactions, extracellular space, both ways: L-Asparagine; Choline; Chloride; H+; H2O; potassium; Sodium; Ammonium; Phosphate.

Boundary reactions, cytosol, enters the system: Guanidinoacetate; Tyr-194 of apo-glycogenin protein (primer for glycogen synthesis).